One subsystem of Sphingomonas_sp_MAG_02_testmultiplegenomes (TheMEMOLab/SalmonMicrobialGenomeAtlas_SMGA), a genome-scale metabolic model of an organism or community that the file does not name: 18 reactions and 30 genes.
The model file names no subsystems; reactions are grouped by the subsystem or pathway that their identifiers have in BiGG, VMH, KEGG or MetaCyc, so a group may be only a fragment of its pathway.

1. Acetate CoA ligase AMP forming, EC 6.2.1.1
   ATP + CoA + Acetate -> H+ + Diphosphate + AMP + Acetyl-CoA  (cytosol)
   Genes: Sphingomonas_sp._MAG_02__testmultiplegenomes.RAST.CDS.1722

2. ATP oxaloacetate carboxy lyase transphosphorylatingphosphoenolpyruvate forming, EC 4.1.1.49
   ATP + Oxaloacetate -> ADP + CO2 + Phosphoenolpyruvate  (cytosol)
   Genes: Sphingomonas_sp._MAG_02__testmultiplegenomes.RAST.CDS.2348 or Sphingomonas_sp._MAG_02__testmultiplegenomes.RAST.CDS.3158

3. ATP pyruvate 2 O phosphotransferase, EC 2.7.1.40
   H+ + ADP + Phosphoenolpyruvate -> ATP + Pyruvate  (cytosol)
   Genes: Sphingomonas_sp._MAG_02__testmultiplegenomes.RAST.CDS.3006

4. pyruvate thiamin diphosphate acetaldehydetransferase decarboxylating, EC 1.2.4.1, 2.2.1.6, 4.1.1.1
   H+ + Thiamine diphosphate + Pyruvate -> CO2 + Hydroxy ethyl Thiamin diphosphate  (cytosol)
   Genes: (Sphingomonas_sp._MAG_02__testmultiplegenomes.RAST.CDS.1070 and (Sphingomonas_sp._MAG_02__testmultiplegenomes.RAST.CDS.1071 or Sphingomonas_sp._MAG_02__testmultiplegenomes.RAST.CDS.3506)) or ((Sphingomonas_sp._MAG_02__testmultiplegenomes.RAST.CDS.3022 or Sphingomonas_sp._MAG_02__testmultiplegenomes.RAST.CDS.468) and Sphingomonas_sp._MAG_02__testmultiplegenomes.RAST.CDS.469)

5. R03270, EC 1.2.4.1
   Hydroxy ethyl Thiamin diphosphate + Lipoamide -> Thiamine diphosphate + S-Acetyldihydrolipoamide  (cytosol)
   Genes: Sphingomonas_sp._MAG_02__testmultiplegenomes.RAST.CDS.469 and (Sphingomonas_sp._MAG_02__testmultiplegenomes.RAST.CDS.468 or Sphingomonas_sp._MAG_02__testmultiplegenomes.RAST.CDS.3022)

6. acetyl CoA enzyme N6 dihydrolipoyllysine S acetyltransferase, EC 2.3.1.12
   CoA + S-Acetyldihydrolipoamide -> Acetyl-CoA + Dihydrolipoamide  (cytosol)
   Genes: Sphingomonas_sp._MAG_02__testmultiplegenomes.RAST.CDS.2064

7. S Lactate NAD plus oxidoreductase, EC 1.1.1.27
   NAD+ + L-Lactate <-> H+ + Pyruvate + NADH  (cytosol)
   Genes: Sphingomonas_sp._MAG_02__testmultiplegenomes.RAST.CDS.2465 or Sphingomonas_sp._MAG_02__testmultiplegenomes.RAST.CDS.2304

8. 2 phospho D glycerate hydro lyase phosphoenolpyruvate forming, EC 4.2.1.11
   D-Glycerate 2-phosphate <-> H2O + Phosphoenolpyruvate  (cytosol)
   Genes: Sphingomonas_sp._MAG_02__testmultiplegenomes.RAST.CDS.1531

9. ethanol NAD plus oxidoreductase, EC 1.1.1.1, 1.1.1.71
   NAD+ + Ethanol <-> H+ + NADH + Acetaldehyde  (cytosol)
   Genes: Sphingomonas_sp._MAG_02__testmultiplegenomes.RAST.CDS.3106 or Sphingomonas_sp._MAG_02__testmultiplegenomes.RAST.CDS.3652 or Sphingomonas_sp._MAG_02__testmultiplegenomes.RAST.CDS.3304 or Sphingomonas_sp._MAG_02__testmultiplegenomes.RAST.CDS.264 or Sphingomonas_sp._MAG_02__testmultiplegenomes.RAST.CDS.672

10. alpha D Glucose 1 phosphate 1 6 phosphomutase, EC 5.4.2.2, 5.4.2.5
   D-Glucose 6-phosphate -> D-Glucose 1-phosphate  (cytosol)
   Genes: Sphingomonas_sp._MAG_02__testmultiplegenomes.RAST.CDS.2632

11. D glyceraldehyde 3 phosphate aldose ketose isomerase, EC 5.3.1.1
   Glyceraldehyde 3-phosphate <-> Dihydroxyacetone phosphate  (cytosol)
   Genes: Sphingomonas_sp._MAG_02__testmultiplegenomes.RAST.CDS.1229

12. D glyceraldehyde 3 phosphate NAD plus oxidoreductase phosphorylating, EC 1.2.1.12, 1.2.1.59
   Phosphate + NAD+ + Glyceraldehyde 3-phosphate <-> H+ + NADH + 3-Phospho-D-glyceroyl phosphate  (cytosol)
   Genes: Sphingomonas_sp._MAG_02__testmultiplegenomes.RAST.CDS.1526 or Sphingomonas_sp._MAG_02__testmultiplegenomes.RAST.CDS.2999

13. ATP 3 phospho D glycerate 1 phosphotransferase, EC 2.7.2.3
   ATP + 3-Phospho-D-glycerate <-> ADP + 3-Phospho-D-glyceroyl phosphate  (cytosol)
   Genes: Sphingomonas_sp._MAG_02__testmultiplegenomes.RAST.CDS.1524

14. 2 Phospho D glycerate 2 3 phosphomutase, EC 5.4.2.1, 5.4.2.11, 5.4.2.12
   D-Glycerate 2-phosphate <-> 3-Phospho-D-glycerate  (cytosol)
   Genes: Sphingomonas_sp._MAG_02__testmultiplegenomes.RAST.CDS.3013

15. D glucose 1 epimerase, EC 5.1.3.3
   D-Glucose <-> glc_bD  (cytosol)
   Genes: Sphingomonas_sp._MAG_02__testmultiplegenomes.RAST.CDS.1919 or Sphingomonas_sp._MAG_02__testmultiplegenomes.RAST.CDS.2325

16. Arbutin 6 phosphate glucohydrolase, EC 3.2.1.86
   H2O + Arbutin 6-phosphate -> Beta D glucose 6 phosphate + Hydroquinone  (cytosol)
   Genes: Sphingomonas_sp._MAG_02__testmultiplegenomes.RAST.CDS.1346

17. beta D Glucose 6 phosphate ketol isomerase, EC 5.3.1.9
   Beta D glucose 6 phosphate <-> D-Fructose 6-phosphate  (cytosol)
   Genes: Sphingomonas_sp._MAG_02__testmultiplegenomes.RAST.CDS.2585 or Sphingomonas_sp._MAG_02__testmultiplegenomes.RAST.CDS.872

18. Salicin 6 phosphate glucohydrolase, EC 3.2.1.86
   H2O + salc6p -> Beta D glucose 6 phosphate + 2 Hydroxymethyl phenol  (cytosol)
   Genes: Sphingomonas_sp._MAG_02__testmultiplegenomes.RAST.CDS.1346

Subsystem: Glycolysis / Gluconeogenesis